One subsystem of Path2Models BMID000000141263, a genome-scale metabolic model of Yersinia pestis (strain D182038): 2 reactions and 1 gene.
The model assigns no subsystems; reactions are grouped by the KEGG pathway of their KEGG reaction, so a group may be only a fragment of its pathway. Arrows are two-way because the pipeline did not curate directions.

- H2O + 4-Fluoromuconolactone <-> 2 H(+) + maleylacetate + fluoride in the intracellular. 4-fluoromuconolactone lactonohydrolase (EC 3.1.1.45), encoded by YPD8_3336.
- H2O + 5-Fluoromuconolactone <-> 2 H(+) + maleylacetate + fluoride in the intracellular. 5-fluoromuconolactone lactonohydrolase (EC 3.1.1.45), encoded by YPD8_3336.

Subsystem: Fluorobenzoate degradation